One subsystem of AGORA2 Escherichia coli KTE150, a genome-scale metabolic model of Escherichia coli KTE150, version 2.01: 204 reactions and 75 genes (part 2 of 2).

105. isotetradecanoyl-glycerol-3-phosphate O-acyltransferase, EC 2.3.1.15
   Glycerol 3-phosphate + proton + fa1coa,Iso-C14:0 CoA Isotetradecanoyl-CoA -> 1-isotetradecanoyl-sn-glycerol 3-phosphate (12-methyl-tridecanoyl, iso-C14) + Coenzyme A  (cytosol)
   Genes: (WK9_RS02250 or WP_001272796.1) or (WK9_RS16795 and WK9_RS07315)

106. isotetradecanoyl-1-acylglycerol-3-phosphate O-acyltransferase, EC 2.3.1.51
   1-isotetradecanoyl-sn-glycerol 3-phosphate (12-methyl-tridecanoyl, iso-C14) + fa1coa,Iso-C14:0 CoA Isotetradecanoyl-CoA -> Coenzyme A + proton + 1,2-diisotetradecanoyl-sn-glycerol 3-phosphate (12-methyl-tridecanoyl, iso-C14)  (cytosol)
   Genes: WK9_RS07555 or WP_000965712.1

107. isotetradecanoyl-phosphatidate cytidylyltransferase, EC 2.7.7.41
   CTP + proton + 1,2-diisotetradecanoyl-sn-glycerol 3-phosphate (12-methyl-tridecanoyl, iso-C14) -> CDP-1,2-diisotetradecanoylglycerol (12-methyl-tridecanoyl, iso-C14) + Diphosphate  (cytosol)
   Genes: WP_000922438.1 or WK9_RS21785

108. isotetradecanoyl-CDPdiacylglycerolsn-glycerol-3-phosphate 3-phosphatidyltransferase, EC 2.7.8.5
   CDP-1,2-diisotetradecanoylglycerol (12-methyl-tridecanoyl, iso-C14) + Glycerol 3-phosphate -> CMP + proton + Phosphatidylglycerophosphate (12-methyltridecanoyl, iso-C14)  (cytosol)
   Genes: WK9_RS13220 or WP_001160187.1

109. isotetradecanoyl-Phosphatidylglycerophosphate phosphohydrolase, EC 3.1.3.27
   Water + Phosphatidylglycerophosphate (12-methyltridecanoyl, iso-C14) -> Phosphatidylglycerol (12-methyltridecanoyl, iso-C14) + hydrogenphosphate  (cytosol)
   Genes: (WP_000154050.1 or WK9_RS20295) or (WP_001256547.1 or WK9_RS15945)

110. isotetradecanoyl-CDPdiacylglycerol-serine O-phosphatidyltransferase, EC 2.7.8.8
   CDP-1,2-diisotetradecanoylglycerol (12-methyl-tridecanoyl, iso-C14) + L-serine -> CMP + proton + Phosphatidylserine (12-methyl-tridecanoyl, iso-C14)  (cytosol)
   Genes: WK9_RS09740

111. isotetradecanoyl-phosphatidylserine decarboxylase, EC 4.1.1.65
   proton + Phosphatidylserine (12-methyl-tridecanoyl, iso-C14) -> Carbon dioxide + Phosphatidylethanolamine (12-methyl-tridecanoyl, iso-C14)  (cytosol)
   Genes: WK9_RS01545

112. isopentadecanoyl-glycerol-3-phosphate O-acyltransferase, EC 2.3.1.15
   Glycerol 3-phosphate + proton + fa3coa,Iso-C15:0 CoA Isopentadecanoyl-CoA -> 1-isopentadecanoyl-sn-glycerol 3-phosphate (13-methyl-tetradecanoyl, iso-C15) + Coenzyme A  (cytosol)
   Genes: (WP_001272796.1 or WK9_RS02250) or (WK9_RS07315 and WK9_RS16795)

113. isopentadecanoyl-1-acylglycerol-3-phosphate O-acyltransferase, EC 2.3.1.51
   1-isopentadecanoyl-sn-glycerol 3-phosphate (13-methyl-tetradecanoyl, iso-C15) + fa3coa,Iso-C15:0 CoA Isopentadecanoyl-CoA -> Coenzyme A + proton + 1,2-diisopentadecanoyl-sn-glycerol 3-phosphate (13-methyl-tetradecanoyl, iso-C15)  (cytosol)
   Genes: WP_000965712.1 or WK9_RS07555

114. isopentadecanoyl-phosphatidate cytidylyltransferase, EC 2.7.7.41
   CTP + proton + 1,2-diisopentadecanoyl-sn-glycerol 3-phosphate (13-methyl-tetradecanoyl, iso-C15) -> CDP-1,2-diisopentadecanoylglycerol (13-methyl-tetradecanoyl, iso-C15) + Diphosphate  (cytosol)
   Genes: WP_000922438.1 or WK9_RS21785

115. isopentadecanoyl-CDPdiacylglycerolsn-glycerol-3-phosphate 3-phosphatidyltransferase, EC 2.7.8.5
   CDP-1,2-diisopentadecanoylglycerol (13-methyl-tetradecanoyl, iso-C15) + Glycerol 3-phosphate -> CMP + proton + Phosphatidylglycerophosphate (13-methyltetradecanoyl, iso-C15)  (cytosol)
   Genes: WK9_RS13220 or WP_001160187.1

116. isopentadecanoyl-Phosphatidylglycerophosphate phosphohydrolase, EC 3.1.3.27
   Water + Phosphatidylglycerophosphate (13-methyltetradecanoyl, iso-C15) -> Phosphatidylglycerol (13-methyltetradecanoyl, iso-C15) + hydrogenphosphate  (cytosol)
   Genes: (WP_000154050.1 or WK9_RS20295) or (WP_001256547.1 or WK9_RS15945)

117. isopentadecanoyl-CDPdiacylglycerol-serine O-phosphatidyltransferase, EC 2.7.8.8
   CDP-1,2-diisopentadecanoylglycerol (13-methyl-tetradecanoyl, iso-C15) + L-serine -> CMP + proton + Phosphatidylserine (13-methyl-tetradecanoyl, iso-C15)  (cytosol)
   Genes: WK9_RS09740

118. isopentadecanoyl-phosphatidylserine decarboxylase, EC 4.1.1.65
   proton + Phosphatidylserine (13-methyl-tetradecanoyl, iso-C15) -> Carbon dioxide + Phosphatidylethanolamine (13-methyl-tetradecanoyl, iso-C15)  (cytosol)
   Genes: WK9_RS01545

119. isohexadecanoyl-glycerol-3-phosphate O-acyltransferase, EC 2.3.1.15
   Glycerol 3-phosphate + proton + fa6coa,Iso-C16:0 CoA Isohexadecanoyl-CoA -> 1-isohexadecanoyl-sn-glycerol 3-phosphate (14-methyl-pentadecanoyl, iso-C16) + Coenzyme A  (cytosol)
   Genes: (WP_001272796.1 or WK9_RS02250) or (WK9_RS07315 and WK9_RS16795)

120. isohexadecanoyl-1-acylglycerol-3-phosphate O-acyltransferase, EC 2.3.1.51
   1-isohexadecanoyl-sn-glycerol 3-phosphate (14-methyl-pentadecanoyl, iso-C16) + fa6coa,Iso-C16:0 CoA Isohexadecanoyl-CoA -> Coenzyme A + proton + 1,2-diisohexadecanoyl-sn-glycerol 3-phosphate (14-methyl-pentadecanoyl, iso-C16)  (cytosol)
   Genes: WK9_RS07555 or WP_000965712.1

121. isohexadecanoyl-phosphatidate cytidylyltransferase, EC 2.7.7.41
   CTP + proton + 1,2-diisohexadecanoyl-sn-glycerol 3-phosphate (14-methyl-pentadecanoyl, iso-C16) -> CDP-1,2-diisohexadecanoylglycerol (14-methyl-pentadecanoyl, iso-C16) + Diphosphate  (cytosol)
   Genes: WP_000922438.1 or WK9_RS21785

122. isohexadecanoyl-CDPdiacylglycerolsn-glycerol-3-phosphate 3-phosphatidyltransferase, EC 2.7.8.5
   CDP-1,2-diisohexadecanoylglycerol (14-methyl-pentadecanoyl, iso-C16) + Glycerol 3-phosphate -> CMP + proton + Phosphatidylglycerophosphate (14-methylpentadecanoyl, iso-C16)  (cytosol)
   Genes: WP_001160187.1 or WK9_RS13220

123. isohexadecanoyl-Phosphatidylglycerophosphate phosphohydrolase, EC 3.1.3.27
   Water + Phosphatidylglycerophosphate (14-methylpentadecanoyl, iso-C16) -> Phosphatidylglycerol (14-methylpentadecanoyl, iso-C16) + hydrogenphosphate  (cytosol)
   Genes: (WP_000154050.1 or WK9_RS20295) or (WP_001256547.1 or WK9_RS15945)

124. isohexadecanoyl-CDPdiacylglycerol-serine O-phosphatidyltransferase, EC 2.7.8.8
   CDP-1,2-diisohexadecanoylglycerol (14-methyl-pentadecanoyl, iso-C16) + L-serine -> CMP + proton + Phosphatidylserine (14-methyl-pentadecanoyl, iso-C16)  (cytosol)
   Genes: WK9_RS09740

125. isohexadecanoyl-phosphatidylserine decarboxylase, EC 4.1.1.65
   proton + Phosphatidylserine (14-methyl-pentadecanoyl, iso-C16) -> Carbon dioxide + Phosphatidylethanolamine (14-methyl-pentadecanoyl, iso-C16)  (cytosol)
   Genes: WK9_RS01545

126. isoheptadecanoyl-glycerol-3-phosphate O-acyltransferase, EC 2.3.1.15
   Glycerol 3-phosphate + fa11coa, Iso-C17:0 CoA Isoheptadecanoyl-CoA -> 1-isoheptadecanoyl-sn-glycerol 3-phosphate (15-methyl-hexadecanoyl, iso-C17) + Coenzyme A  (cytosol)
   Genes: (WK9_RS02250 or WP_001272796.1) or (WK9_RS16795 and WK9_RS07315)

127. isoheptadecanoyl-1-acylglycerol-3-phosphate O-acyltransferase, EC 2.3.1.51
   1-isoheptadecanoyl-sn-glycerol 3-phosphate (15-methyl-hexadecanoyl, iso-C17) + fa11coa, Iso-C17:0 CoA Isoheptadecanoyl-CoA -> Coenzyme A + 1,2-diisoheptadecanoyl-sn-glycerol 3-phosphate (15-methyl-hexadecanoyl, iso-C17)  (cytosol)
   Genes: WP_000965712.1 or WK9_RS07555

128. isoheptadecanoyl-phosphatidate cytidylyltransferase, EC 2.7.7.41
   CTP + proton + 1,2-diisoheptadecanoyl-sn-glycerol 3-phosphate (15-methyl-hexadecanoyl, iso-C17) -> CDP-1,2-diisoheptadecanoylglycerol (15-methyl-hexadecanoyl, iso-C17) + Diphosphate  (cytosol)
   Genes: WK9_RS21785 or WP_000922438.1

129. isoheptadecanoyl-CDPdiacylglycerolsn-glycerol-3-phosphate 3-phosphatidyltransferase, EC 2.7.8.5
   CDP-1,2-diisoheptadecanoylglycerol (15-methyl-hexadecanoyl, iso-C17) + Glycerol 3-phosphate -> CMP + proton + Phosphatidylglycerophosphate (15-methyl-hexadecanoyl, iso-C17)  (cytosol)
   Genes: WK9_RS13220 or WP_001160187.1

130. isoheptadecanoyl-Phosphatidylglycerophosphate phosphohydrolase, EC 3.1.3.27
   Water + Phosphatidylglycerophosphate (15-methyl-hexadecanoyl, iso-C17) -> Phosphatidylglycerol (15-methyl-hexadecanoyl, iso-C17) + hydrogenphosphate  (cytosol)
   Genes: (WP_000154050.1 or WK9_RS20295) or (WK9_RS15945 or WP_001256547.1)

131. isoheptadecanoyl-CDPdiacylglycerol-serine O-phosphatidyltransferase, EC 2.7.8.8
   CDP-1,2-diisoheptadecanoylglycerol (15-methyl-hexadecanoyl, iso-C17) + L-serine -> CMP + proton + Phosphatidylserine (15-methyl-hexadecanoyl, iso-C17)  (cytosol)
   Genes: WK9_RS09740

132. isoheptadecanoyl-phosphatidylserine decarboxylase, EC 4.1.1.65
   proton + Phosphatidylserine (15-methyl-hexadecanoyl, iso-C17) -> Carbon dioxide + Phosphatidylethanolamine (15-methyl-hexadecanoyl, iso-C17)  (cytosol)
   Genes: WK9_RS01545

133. Glycerol-3-Phosphate Dehydrogenase (NAD), EC 1.1.1.94
   Glycerol 3-phosphate + Nicotinamide adenine dinucleotide <-> Dihydroxyacetone phosphate + proton + Nicotinamide adenine dinucleotide - reduced  (cytosol)
   Genes: WK9_RS04625 or WK9_RS04625

134. Alkaline Phosphatase, EC 3.1.3.1
   Dihydroxyacetone phosphate + Water -> glycerone + hydrogenphosphate  (cytosol)
   Genes: (WK9_RS20690 or WP_001295821.1 or WK9_RS20460) or WP_000114249.1

135. Acyl-CoA:glycerone-phosphate O-acyltransferase
   Acyl coenzyme A + Dihydroxyacetone phosphate <-> 1-acylglycerone 3-phosphate(2-) + Coenzyme A + proton  (cytosol)
   Genes: WP_001122785.1 or WK9_RS02420

136. glycerol-3-phosphate dehydrogenase (NADP), EC 1.1.1.94
   Glycerol 3-phosphate + Nicotinamide adenine dinucleotide phosphate -> Dihydroxyacetone phosphate + proton + Nicotinamide adenine dinucleotide phosphate - reduced  (cytosol)
   Genes: WK9_RS04625 or WK9_RS04625

137. glycerol-3-phosphate dehydrogenase (ubiquinone-8), EC 1.1.99.5
   Glycerol 3-phosphate + Ubiquinone-8 -> Dihydroxyacetone phosphate + Ubiquinol-8  (cytosol)
   Genes: WP_001525840.1

138. glycerol-3-phosphate dehydrogenase (menaquinone-8), EC 1.1.99.5
   Glycerol 3-phosphate + Menaquinone 8 -> Dihydroxyacetone phosphate + Menaquinol 8  (cytosol)
   Genes: WK9_RS05605 or (WK9_RS11390 and (WP_001209934.1 or WK9_RS11385))

139. glycerol-3-phosphate dehydrogenase (demethylmenaquinone-8), EC 1.1.99.5
   2-Demethylmenaquinone 8 + Glycerol 3-phosphate -> 2-Demethylmenaquinol 8 + Dihydroxyacetone phosphate  (cytosol)
   Genes: WK9_RS05605 or ((WP_001209934.1 or WK9_RS11385) and WK9_RS11390)

140. glycerol 3 phosphate dehydrogenase FAD irreversible
   Flavin adenine dinucleotide oxidized + Glycerol 3-phosphate -> Dihydroxyacetone phosphate + Flavin adenine dinucleotide reduced  (cytosol)
   Genes: (WK9_RS11385 or WP_001209934.1) or WK9_RS05605 or WK9_RS11390 or WP_001525840.1

141. Phosphatidylserine syntase (n-C14:0), EC 2.7.8.8
   CDP-1,2-ditetradecanoylglycerol + L-serine -> CMP + proton + phosphatidylserine (ditetradecanoyl, n-C14:0)  (cytosol)
   Genes: WK9_RS09740

142. Phosphatidylserine decarboxylase (n-C14:0), EC 4.1.1.65
   proton + phosphatidylserine (ditetradecanoyl, n-C14:0) -> Carbon dioxide + phosphatidylethanolamine (ditetradecanoyl, n-C14:0)  (cytosol)
   Genes: WK9_RS01545

143. N-Acyl-L-amino-acid amidohydrolase
   N-Acyl-L-amino acid + Water <-> R total + proton + L-2-Amino acid  (cytosol)
   Genes: WP_001277801.1

144. 6-carboxyhexanoate-CoA ligase, EC 6.2.1.14
   ATP + Coenzyme A + Pimelate -> AMP + Pimeloyl-CoA + Diphosphate  (cytosol)

145. diacylglycerol kinase (n-C12:0), EC 2.7.1.107
   1,2-Diacyl-sn-glycerol (didodecanoyl, n-C12:0) + ATP -> ADP + proton + 1,2-didodecanoyl-sn-glycerol 3-phosphate  (cytosol)
   Genes: WK9_RS02245 or WP_000002907.1

146. diacylglycerol kinase (n-C14:0), EC 2.7.1.107
   1,2-Diacyl-sn-glycerol (ditetradecanoyl, n-C14:0) + ATP -> ADP + proton + 1,2-ditetradecanoyl-sn-glycerol 3-phosphate  (cytosol)
   Genes: WK9_RS02245 or WP_000002907.1

147. diacylglycerol kinase (n-C14:1), EC 2.7.1.107
   1,2-Diacyl-sn-glycerol (ditetradec-7-enoyl, n-C14:1) + ATP -> ADP + proton + 1,2-ditetradec-7-enoyl-sn-glycerol 3-phosphate  (cytosol)
   Genes: WK9_RS02245 or WP_000002907.1

148. diacylglycerol kinase (n-C16:0), EC 2.7.1.107
   1,2-Diacyl-sn-glycerol (dihexadecanoyl, n-C16:0) + ATP -> ADP + proton + 1,2-dihexadecanoyl-sn-glycerol 3-phosphate  (cytosol)
   Genes: WP_000002907.1 or WK9_RS02245

149. diacylglycerol kinase (n-C16:1), EC 2.7.1.107
   1,2-Diacyl-sn-glycerol (dihexadec-9-enoyl, n-C16:1) + ATP -> ADP + proton + 1,2-dihexadec-9-enoyl-sn-glycerol 3-phosphate  (cytosol)
   Genes: WP_000002907.1 or WK9_RS02245

150. diacylglycerol kinase (n-C18:0), EC 2.7.1.107
   1,2-Diacyl-sn-glycerol (dioctadecanoyl, n-C18:0) + ATP -> ADP + proton + 1,2-dioctadecanoyl-sn-glycerol 3-phosphate  (cytosol)
   Genes: WP_000002907.1 or WK9_RS02245

151. diacylglycerol kinase (n-C18:1), EC 2.7.1.107
   1,2-Diacyl-sn-glycerol (dioctadec-11-enoyl, n-C18:1) + ATP -> ADP + proton + 1,2-dioctadec-11-enoyl-sn-glycerol 3-phosphate  (cytosol)
   Genes: WP_000002907.1 or WK9_RS02245

152. Ethanolamine-Phosphate Cytidylyltransferase, EC 2.7.7.14
   (2-Aminoethyl)phosphonate + CTP + proton -> CMP-2-aminoethylphosphonate + Diphosphate  (cytosol)
   Genes: WK9_RS19035

153. Glycerophosphodiester Phosphodiesterase (Glycerophosphocholine), EC 3.1.4.2, 3.1.4.46
   sn-Glycero-3-phosphocholine + Water -> Choline + Glycerol 3-phosphate + proton  (cytosol)
   Genes: (WP_000073605.1 or WK9_RS05495 or WP_000779084.1) or WK9_RS11400

154. Choline dehydrogenase (NADP)
   Choline + Nicotinamide adenine dinucleotide phosphate <-> betaine aldehyde + proton + Nicotinamide adenine dinucleotide phosphate - reduced  (cytosol)
   Genes: WP_001314371.1 or WK9_RS16130 or WP_001524289.1 or WK9_RS18845 or WK9_RS15010 or WK9_RS20850 or WK9_RS04715 or WK9_RS00985 or WP_001058802.1

155. Phosphatidylcholine:Sterol O-Acyltransferase, EC 2.3.1.43
   cholesterol + Phosphatidylcholine -> lysophosphatidylcholine + cholesterol ester  (cytosol)
   Genes: WP_001525647.1 or WK9_RS18440 or WP_001524337.1

156. Lysolecithin 2,3-acylmutase
   2-Acyl-Sn-Glycero-3-Phosphocholine <-> lysophosphatidylcholine  (cytosol)
   Genes: WP_000071153.1 or WK9_RS06785

157. anteisoheptadecanoyl-Diacylglycerol kinase, EC 2.7.1.107
   1,2-Dianteisoheptadecanoyl-sn-glycerol + ATP -> ADP + proton + 1,2-dianteisoheptadecanoyl-sn-glycerol 3-phosphate (14-methyl-hexadecanoyl, anteiso-C17)  (cytosol)
   Genes: WP_000002907.1 or WK9_RS02245

158. anteisopentadecanoyl-Diacylglycerol kinase, EC 2.7.1.107
   1,2-Dianteisopentadecanoyl-sn-glycerol + ATP -> ADP + proton + 1,2-dianteisopentadecanoyl-sn-glycerol 3-phosphate (12-methyl-tetradecanoyl, anteiso-C15)  (cytosol)
   Genes: WK9_RS02245 or WP_000002907.1

159. isoheptadecanoyl-Diacylglycerol kinase, EC 2.7.1.107
   1,2-Diisoheptadecanoyl-sn-glycerol + ATP -> ADP + proton + 1,2-diisoheptadecanoyl-sn-glycerol 3-phosphate (15-methyl-hexadecanoyl, iso-C17)  (cytosol)
   Genes: WK9_RS02245 or WP_000002907.1

160. isohexadecanoyl-Diacylglycerol kinase, EC 2.7.1.107
   1,2-Diisohexadecanoyl-sn-glycerol + ATP -> ADP + proton + 1,2-diisohexadecanoyl-sn-glycerol 3-phosphate (14-methyl-pentadecanoyl, iso-C16)  (cytosol)
   Genes: WP_000002907.1 or WK9_RS02245

161. isopentadecanoyl-Diacylglycerol kinase, EC 2.7.1.107
   1,2-Diisopentadecanoyl-sn-glycerol + ATP -> ADP + proton + 1,2-diisopentadecanoyl-sn-glycerol 3-phosphate (13-methyl-tetradecanoyl, iso-C15)  (cytosol)
   Genes: WK9_RS02245 or WP_000002907.1

162. isotetradecanoyl-Diacylglycerol kinase, EC 2.7.1.107
   1,2-Diisotetradecanoyl-sn-glycerol + ATP -> ADP + proton + 1,2-diisotetradecanoyl-sn-glycerol 3-phosphate (12-methyl-tridecanoyl, iso-C14)  (cytosol)
   Genes: WK9_RS02245 or WP_000002907.1

163. Lysophospholipase L1 (2-acylglycerophosphoethanolamine, n-C12:0), EC 3.1.1.5
   1-Acyl-sn-glycero-3-phosphoethanolamine (n-C12:0) + Water -> laurate + sn-Glycero-3-phosphoethanolamine + proton  (cytosol)
   Genes: WP_001525959.1 or WK9_RS03430

164. Glycerophosphodiester phosphodiesterase (Glycerophosphoethanolamine), EC 3.1.4.46
   sn-Glycero-3-phosphoethanolamine + Water -> Ethanolamine + Glycerol 3-phosphate + proton  (cytosol)
   Genes: (WK9_RS05495 or WP_000073605.1 or WP_000779084.1) or WK9_RS11400

165. Lysophospholipase L1 (2-acylglycerophosphoethanolamine, n-C14:0), EC 3.1.1.5
   1-Acyl-sn-glycero-3-phosphoethanolamine (n-C14:0) + Water -> sn-Glycero-3-phosphoethanolamine + proton + tetradecanoate (n-C14:0)  (cytosol)
   Genes: WK9_RS03430 or WP_001525959.1

166. Lysophospholipase L1 (2-acylglycerophosphoethanolamine, n-C14:1), EC 3.1.1.5
   1-Acyl-sn-glycero-3-phosphoethanolamine (n-C14:1) + Water -> sn-Glycero-3-phosphoethanolamine + proton + tetradecenoate (n-C14:1)  (cytosol)
   Genes: WK9_RS03430 or WP_001525959.1

167. Lysophospholipase L1 (2-acylglycerophosphoethanolamine, n-C16:0), EC 3.1.1.5
   1-Acyl-sn-glycero-3-phosphoethanolamine (n-C16:0) + Water -> sn-Glycero-3-phosphoethanolamine + proton + Hexadecanoate (n-C16:0)  (cytosol)
   Genes: WK9_RS03430 or WP_001525959.1

168. Lysophospholipase L1 (2-acylglycerophosphoethanolamine, n-C16:1), EC 3.1.1.5
   1-Acyl-sn-glycero-3-phosphoethanolamine (n-C16:1) + Water -> sn-Glycero-3-phosphoethanolamine + proton + Hexadecenoate (n-C16:1)  (cytosol)
   Genes: WK9_RS03430 or WP_001525959.1

169. Lysophospholipase L1 (2-acylglycerophosphoethanolamine, n-C18:0), EC 3.1.1.5
   1-Acyl-sn-glycero-3-phosphoethanolamine (n-C18:0) + Water -> sn-Glycero-3-phosphoethanolamine + proton + octadecanoate (n-C18:0)  (cytosol)
   Genes: WK9_RS03430 or WP_001525959.1

170. Lysophospholipase L1 (2-acylglycerophosphoethanolamine, n-C18:1), EC 3.1.1.5
   1-Acyl-sn-glycero-3-phosphoethanolamine (n-C18:1) + Water -> sn-Glycero-3-phosphoethanolamine + proton + octadecenoate (n-C18:1)  (cytosol)
   Genes: WK9_RS03430 or WP_001525959.1

171. Lysophospholipase L1 (2-acylglycerophosphoglycerol, n-C12:0), EC 3.1.1.5
   1-Acyl-sn-glycero-3-phosphoglycerol (n-C12:0) + Water -> laurate + Glycerophosphoglycerol + proton  (cytosol)
   Genes: WK9_RS03430 or WP_001525959.1

172. Glycerophosphodiester phosphodiesterase (Glycerophosphoglycerol), EC 3.1.4.46
   Glycerophosphoglycerol + Water -> Glycerol 3-phosphate + Glycerol + proton  (cytosol)
   Genes: (WP_000779084.1 or WP_000073605.1 or WK9_RS05495) or WK9_RS11400

173. Lysophospholipase L1 (2-acylglycerophosphoglycerol, n-C14:0), EC 3.1.1.5
   1-Acyl-sn-glycero-3-phosphoglycerol (n-C14:0) + Water -> Glycerophosphoglycerol + proton + tetradecanoate (n-C14:0)  (cytosol)
   Genes: WP_001525959.1 or WK9_RS03430

174. Lysophospholipase L1 (2-acylglycerophosphoglycerol, n-C14:1), EC 3.1.1.5
   1-Acyl-sn-glycero-3-phosphoglycerol (n-C14:1) + Water -> Glycerophosphoglycerol + proton + tetradecenoate (n-C14:1)  (cytosol)
   Genes: WK9_RS03430 or WP_001525959.1

175. Lysophospholipase L1 (2-acylglycerophosphoglycerol, n-C16:0), EC 3.1.1.5
   1-Acyl-sn-glycero-3-phosphoglycerol (n-C16:0) + Water -> Glycerophosphoglycerol + proton + Hexadecanoate (n-C16:0)  (cytosol)
   Genes: WK9_RS03430 or WP_001525959.1

176. Lysophospholipase L1 (2-acylglycerophosphoglycerol, n-C16:1), EC 3.1.1.5
   1-Acyl-sn-glycero-3-phosphoglycerol (n-C16:1) + Water -> Glycerophosphoglycerol + proton + Hexadecenoate (n-C16:1)  (cytosol)
   Genes: WP_001525959.1 or WK9_RS03430

177. Lysophospholipase L1 (2-acylglycerophosphoglycerol, n-C18:0), EC 3.1.1.5
   1-Acyl-sn-glycero-3-phosphoglycerol (n-C18:0) + Water -> Glycerophosphoglycerol + proton + octadecanoate (n-C18:0)  (cytosol)
   Genes: WP_001525959.1 or WK9_RS03430

178. Lysophospholipase L1 (2-acylglycerophosphoglycerol, n-C18:1), EC 3.1.1.5
   1-Acyl-sn-glycero-3-phosphoglycerol (n-C18:1) + Water -> Glycerophosphoglycerol + proton + octadecenoate (n-C18:1)  (cytosol)
   Genes: WK9_RS03430 or WP_001525959.1

179. Lysophospholipase L2 (2-acylglycerophosphotidate, n-C12:0), EC 3.1.1.5
   2-dodecanoyl-sn-glycerol 3-phosphate + Water -> laurate + Glycerol 3-phosphate + 2 proton  (cytosol)
   Genes: WK9_RS03430 or WP_001525959.1

180. Lysophospholipase L2 (2-acylglycerophosphotidate, n-C14:0), EC 3.1.1.5
   2-tetradecanoyl-sn-glycerol 3-phosphate + Water -> Glycerol 3-phosphate + 2 proton + tetradecanoate (n-C14:0)  (cytosol)
   Genes: WP_001525959.1 or WK9_RS03430

181. Lysophospholipase L2 (2-acylglycerophosphotidate, n-C14:1), EC 3.1.1.5
   2-tetradec-7-enoyl-sn-glycerol 3-phosphate + Water -> Glycerol 3-phosphate + 2 proton + tetradecenoate (n-C14:1)  (cytosol)
   Genes: WP_001525959.1 or WK9_RS03430

182. Lysophospholipase L2 (2-acylglycerophosphotidate, n-C16:0), EC 3.1.1.5
   2-hexadecanoyl-sn-glycerol 3-phosphate + Water -> Glycerol 3-phosphate + 2 proton + Hexadecanoate (n-C16:0)  (cytosol)
   Genes: WP_001525959.1 or WK9_RS03430

183. Lysophospholipase L2 (2-acylglycerophosphotidate, n-C16:1), EC 3.1.1.5
   2-hexadec-9-enoyl-sn-glycerol 3-phosphate + Water -> Glycerol 3-phosphate + 2 proton + Hexadecenoate (n-C16:1)  (cytosol)
   Genes: WP_001525959.1 or WK9_RS03430

184. Lysophospholipase L2 (2-acylglycerophosphotidate, n-C18:0), EC 3.1.1.5
   2-octadecanoyl-sn-glycerol 3-phosphate + Water -> Glycerol 3-phosphate + 2 proton + octadecanoate (n-C18:0)  (cytosol)
   Genes: WK9_RS03430 or WP_001525959.1

185. Lysophospholipase L2 (2-acylglycerophosphotidate, n-C18:1), EC 3.1.1.5
   2-octadec-11-enoyl-sn-glycerol 3-phosphate + Water -> Glycerol 3-phosphate + 2 proton + octadecenoate (n-C18:1)  (cytosol)
   Genes: WP_001525959.1 or WK9_RS03430

186. Lysophospholipase L2 (2-acylglycerophosphoethanolamine, n-C12:0), EC 3.1.1.5
   2-Acyl-sn-glycero-3-phosphoethanolamine (n-C12:0) + Water -> laurate + sn-Glycero-3-phosphoethanolamine + proton  (cytosol)
   Genes: WP_001525959.1 or WK9_RS03430

187. Lysophospholipase L2 (2-acylglycerophosphoethanolamine, n-C14:0), EC 3.1.1.5
   2-Acyl-sn-glycero-3-phosphoethanolamine (n-C14:0) + Water -> sn-Glycero-3-phosphoethanolamine + proton + tetradecanoate (n-C14:0)  (cytosol)
   Genes: WP_001525959.1 or WK9_RS03430

188. Lysophospholipase L2 (2-acylglycerophosphoethanolamine, n-C14:1), EC 3.1.1.5
   2-Acyl-sn-glycero-3-phosphoethanolamine (n-C14:1) + Water -> sn-Glycero-3-phosphoethanolamine + proton + tetradecenoate (n-C14:1)  (cytosol)
   Genes: WP_001525959.1 or WK9_RS03430

189. Lysophospholipase L2 (2-acylglycerophosphoethanolamine, n-C16:0), EC 3.1.1.5
   2-Acyl-sn-glycero-3-phosphoethanolamine (n-C16:0) + Water -> sn-Glycero-3-phosphoethanolamine + proton + Hexadecanoate (n-C16:0)  (cytosol)
   Genes: WP_001525959.1 or WK9_RS03430

190. Lysophospholipase L2 (2-acylglycerophosphoethanolamine, n-C16:1), EC 3.1.1.5
   2-Acyl-sn-glycero-3-phosphoethanolamine (n-C16:1) + Water -> sn-Glycero-3-phosphoethanolamine + proton + Hexadecenoate (n-C16:1)  (cytosol)
   Genes: WK9_RS03430 or WP_001525959.1

191. Lysophospholipase L2 (2-acylglycerophosphoethanolamine, n-C18:0), EC 3.1.1.5
   2-Acyl-sn-glycero-3-phosphoethanolamine (n-C18:0) + Water -> sn-Glycero-3-phosphoethanolamine + proton + octadecanoate (n-C18:0)  (cytosol)
   Genes: WK9_RS03430 or WP_001525959.1

192. Lysophospholipase L2 (2-acylglycerophosphoethanolamine, n-C18:1), EC 3.1.1.5
   2-Acyl-sn-glycero-3-phosphoethanolamine (n-C18:1) + Water -> sn-Glycero-3-phosphoethanolamine + proton + octadecenoate (n-C18:1)  (cytosol)
   Genes: WP_001525959.1 or WK9_RS03430

193. Lysophospholipase L2 (2-acylglycerophosphoglycerol, n-C12:0), EC 3.1.1.5
   2-Acyl-sn-glycero-3-phosphoglycerol (n-C12:0) + Water -> laurate + Glycerophosphoglycerol + proton  (cytosol)
   Genes: WP_001525959.1 or WK9_RS03430

194. Lysophospholipase L2 (2-acylglycerophosphoglycerol, n-C14:0), EC 3.1.1.5
   2-Acyl-sn-glycero-3-phosphoglycerol (n-C14:0) + Water -> Glycerophosphoglycerol + proton + tetradecanoate (n-C14:0)  (cytosol)
   Genes: WK9_RS03430 or WP_001525959.1

195. Lysophospholipase L2 (2-acylglycerophosphoglycerol, n-C14:1), EC 3.1.1.5
   2-Acyl-sn-glycero-3-phosphoglycerol (n-C14:1) + Water -> Glycerophosphoglycerol + proton + tetradecenoate (n-C14:1)  (cytosol)
   Genes: WK9_RS03430 or WP_001525959.1

196. Lysophospholipase L2 (2-acylglycerophosphoglycerol, n-C16:0), EC 3.1.1.5
   2-Acyl-sn-glycero-3-phosphoglycerol (n-C16:0) + Water -> Glycerophosphoglycerol + proton + Hexadecanoate (n-C16:0)  (cytosol)
   Genes: WP_001525959.1 or WK9_RS03430

197. Lysophospholipase L2 (2-acylglycerophosphoglycerol, n-C16:1), EC 3.1.1.5
   2-Acyl-sn-glycero-3-phosphoglycerol (n-C16:1) + Water -> Glycerophosphoglycerol + proton + Hexadecenoate (n-C16:1)  (cytosol)
   Genes: WP_001525959.1 or WK9_RS03430

198. Lysophospholipase L2 (2-acylglycerophosphoglycerol, n-C18:0), EC 3.1.1.5
   2-Acyl-sn-glycero-3-phosphoglycerol (n-C18:0) + Water -> Glycerophosphoglycerol + proton + octadecanoate (n-C18:0)  (cytosol)
   Genes: WP_001525959.1 or WK9_RS03430

199. Lysophospholipase L2 (2-acylglycerophosphoglycerol, n-C18:1), EC 3.1.1.5
   2-Acyl-sn-glycero-3-phosphoglycerol (n-C18:1) + Water -> Glycerophosphoglycerol + proton + octadecenoate (n-C18:1)  (cytosol)
   Genes: WP_001525959.1 or WK9_RS03430

200. Serine-phosphoethanolamine ethanolaminephosphohydrolase
   Water + Serine phosphoethanolamine <-> O-phosphonatoethanaminium(1-) + proton + L-serine  (cytosol)
   Genes: WK9_RS07455

201. Phosphoethanolamine Cytidyltransferase, EC 2.7.7.14
   CTP + O-phosphonatoethanaminium(1-) + proton -> CDP-ethanolamine(1-) + Diphosphate  (cytosol)
   Genes: WK9_RS19035

202. Alkyl Acylglycerol Phosphoethanolamine Transferase
   1-alkyl 2-acylglycerol + CDP-ethanolamine(1-) + proton -> 1-alkyl 2-acylglycerol 3-phosphoethanolamine + CMP + Water  (cytosol)
   Genes: WK9_RS22245 or WP_000964131.1

203. S-Adenosyl-L-Methionine:Ethanolamine-Phosphate N-Methyltransferase, EC 2.1.1.103
   S-Adenosyl-L-methionine + O-phosphonatoethanaminium(1-) <-> N-methylethanolaminium phosphate(1-) + S-Adenosyl-L-homocysteine + proton  (cytosol)
   Genes: WP_000139093.1

204. CTP:N-methylethanolamine-phosphate cytidylyltransferase
   N-methylethanolaminium phosphate(1-) + CTP + proton <-> CDP-N-methylethanolamine + Diphosphate  (cytosol)
   Genes: WK9_RS09075 or WP_000246149.1

Subsystem: Glycerophospholipid metabolism